Xylan Metabolism in an organism or community that the file does not name
Subsystem of 1252 (emmaatlls/git_repository_emma), a genome-scale metabolic model of an organism or community that the file does not name. It holds 5 reactions and 4 genes.
The model file names no subsystems; reactions are grouped by the subsystem or pathway that their identifiers have in BiGG, VMH, KEGG or MetaCyc, so a group may be only a fragment of its pathway.

reaction | equation | compartment | EC | gene rule | PMID
GLCURS1: Alpha-glucuronidase, de-branching xylan | H2O + Xylan (4 backbone units, 1 glcur side chain) <-> D-Glucuronate + Xylotetraose | cytosol | - | JKJOLH_02769 | -
XYLOS1: Exo-xylosidase | 3 H2O + Xylotetraose <-> 4 D-Xylose | cytosol | - | JKJOLH_02770 or JKJOLH_03050 | -
XYLOS2: Exo-xylosidase | 2 H2O + Xylotriose <-> 3 D-Xylose | cytosol | - | JKJOLH_02770 or JKJOLH_03050 | -
XYLOS3: Exo-xylosidase | H2O + Xylobiose <-> 2 D-Xylose | cytosol | - | JKJOLH_02770 or JKJOLH_03050 | -
XYLe: Xylanase (endo-acting) (extracellular) | H2O + Xylan (8 backbone units, 2 glcur side chain) -> 2 Xylan (4 backbone units, 1 glcur side chain) | extracellular space | - | JKJOLH_01244 | -